One subsystem of Ruminococcus gnavus ATCC 29149 (medlocklab/iterative_pfba), a genome-scale metabolic model of Mediterraneibacter gnavus ATCC 29149: 14 reactions and 13 genes.
The model file names no subsystems; reactions are grouped by the subsystem or pathway that their identifiers have in BiGG, VMH, KEGG or MetaCyc, so a group may be only a fragment of its pathway.

reaction | equation | compartment | EC | gene rule | PMID
N-Ribosylnicotinamide:orthophosphate ribosyltransferase | Phosphate + N-Ribosylnicotinamide <-> H+ + Nicotinamide + Ribose 1-phosphate | cytosol | 2.4.2.1 | 411470__SBML_DOT)SBML_DOT__peg_._1617 | -
Nicotinamide amidohydrolase | H2O + Nicotinamide -> NH3 + Niacin | cytosol | 3.5.1.19, 3.5.1.4 | 411470__SBML_DOT)SBML_DOT__peg_._53 | -
Nicotinate D-ribonucleoside:orthophosphate ribosyltransferase | Phosphate + Nicotinate D-ribonucleoside <-> H+ + Niacin + Ribose 1-phosphate | cytosol | 2.4.2.1 | 411470__SBML_DOT)SBML_DOT__peg_._1617 | -
Nicotinate D-ribonucleotide:diphosphate phosphoribosyltransferase | PPi + Nicotinate ribonucleotide <-> PRPP + Niacin | cytosol | 2.4.2.11 | 411470__SBML_DOT)SBML_DOT__peg_._2102 | -
Nicotinate-nucleotide:pyrophosphate phosphoribosyltransferase (carboxylating) | H+ + PRPP + Quinolinate -> CO2 + PPi + Nicotinate ribonucleotide | cytosol | 2.4.2.19 | 411470__SBML_DOT)SBML_DOT__peg_._2486 or 411470__SBML_DOT)SBML_DOT__peg_._2611 | -
ATP:nicotinamide-nucleotide adenylyltransferase | ATP + Nicotinate ribonucleotide <-> PPi + Deamido-NAD | cytosol | 2.7.7.1, 2.7.7.18 | 411470__SBML_DOT)SBML_DOT__peg_._681 or 411470__SBML_DOT)SBML_DOT__peg_._681 | -
Deamido-NAD+:L-glutamine amido-ligase (AMP-forming) | H2O + ATP + L-Glutamine + Deamido-NAD -> NAD + PPi + AMP + L-Glutamate + 2 H+ | cytosol | 6.3.5.1 | 411470__SBML_DOT)SBML_DOT__peg_._3507 | -
deamido-NAD+:ammonia ligase (AMP-forming) | ATP + NH3 + Deamido-NAD -> NAD + PPi + AMP + 2 H+ | cytosol | 6.3.1.5, 6.3.5.1 | 411470__SBML_DOT)SBML_DOT__peg_._3507 | -
ATP:N-ribosylnicotinamide 5'-phosphotransferase | ATP + N-Ribosylnicotinamide <-> ADP + H+ + Nicotinamide ribonucleotide | cytosol | 2.7.1.22 | 411470__SBML_DOT)SBML_DOT__peg_._933 | -
ATP:nicotinamide-nucleotide adenylyltransferase | ATP + Nicotinamide ribonucleotide <-> NAD + PPi | cytosol | 2.7.7.1, 2.7.7.18 | 411470__SBML_DOT)SBML_DOT__peg_._681 | -
ATP:NAD+ 2'-phosphotransferase | ATP + NAD <-> NADP + ADP + H+ | cytosol | 2.7.1.23 | 411470__SBML_DOT)SBML_DOT__peg_._882 | -
2,6-dihydroxypseudooxynicotinehydrolase | H2O + 2,6-Dihydroxypseudooxynicotine <-> H+ + 2,6-Dihydroxypyridine + 4-Methylaminobutyrate | cytosol | 3.7.1.-, 3.7.1.19 | 411470__SBML_DOT)SBML_DOT__peg_._1193 | -
L-aspartate:oxygen oxidoreductase | O2 + L-Aspartate -> H2O2 + H+ + Iminoaspartate | cytosol | 1.4.3.16 | 411470__SBML_DOT)SBML_DOT__peg_._2485 | -
glycerone phosphate:iminosuccinate alkyltransferase (cyclizing) | Glycerone-phosphate + Iminoaspartate -> 2 H2O + Phosphate + Quinolinate | cytosol | 2.5.1.72 | 411470__SBML_DOT)SBML_DOT__peg_._2484 | -

Subsystem: Nicotinate and nicotinamide metabolism